One subsystem of Lactobacillus plantarum strain WLPL04 (Tjmoutinho/Lactobacillus), a genome-scale metabolic model of Lactiplantibacillus plantarum: 3 reactions and 1 gene.
The model file names no subsystems; reactions are grouped by the subsystem or pathway that their identifiers have in BiGG, VMH, KEGG or MetaCyc, so a group may be only a fragment of its pathway.

1. L-Isoleucine:2-oxoglutarate aminotransferase, EC 2.6.1.42
   2-Oxoglutarate + L-Isoleucine ⇌ L-Glutamate + 3MOP  (cytosol)
   Genes: 1590_._156_._peg_._2060

2. L-Valine:2-oxoglutarate aminotransferase, EC 2.6.1.42, 2.6.1.6
   2-Oxoglutarate + L-Valine ⇌ L-Glutamate + 3-Methyl-2-oxobutanoate  (cytosol)
   Genes: 1590_._156_._peg_._2060

3. L-Leucine:2-oxoglutarate aminotransferase, EC 2.6.1.42, 2.6.1.6, 2.6.1.67
   2-Oxoglutarate + L-Leucine ⇌ L-Glutamate + 4MOP  (cytosol)
   Genes: 1590_._156_._peg_._2060

Subsystem: Valine, leucine and isoleucine degradation